iIS312_Amastigote (SBRG/bigg_models_data): *Glutathione Metabolism
Organism: an organism or community that the file does not name
4 reactions and 3 genes.

1. glutathione peridoxase
   2 Reduced glutathione + Hydrogen peroxide <=> Oxidized glutathione + 2 H2O  (cytosol)
   Genes: TCDM_13950 or TCDM_14122

2. glutathione peridoxase, EC 1.11.1.9
   2 Reduced glutathione + Hydrogen peroxide <=> Oxidized glutathione + 2 H2O  (mitochondria)
   Genes: TCDM_13950 or TCDM_14122

3. glutathione peridoxase
   2 Reduced glutathione + Hydrogen peroxide <=> Oxidized glutathione + 2 H2O  (glycosome)
   Genes: TCDM_13950 or TCDM_14122

4. 5-Oxoproline amidohydrolase (ATP-hydrolysing)
   5 Oxoproline + ATP C10H12N5O13P3 + 2 H2O => ADP C10H12N5O10P2 + glu DASH L c + H+ + Phosphate  (cytosol)
   Genes: TCDM_02419

Genes: TCDM_13950, TCDM_14122, TCDM_02419